Glycerophospholipid metabolism in Flavonifractor plautii
Subsystem of KBase model GCF_001688625.1, a genome-scale metabolic model of Flavonifractor plautii. It holds 78 reactions and 14 genes.
The model file names no subsystems; reactions are grouped by the subsystem or pathway that their identifiers have in BiGG, VMH, KEGG or MetaCyc, so a group may be only a fragment of its pathway.

1. Lysophospholipase L1 (2-acylglycerophosphoethanolamine, n-C16:1) (periplasm), EC 3.1.1.5
   H2O + 1-Acyl-sn-glycero-3-phosphoethanolamine hexadec-9-enoyl ⇌ H+ + Glycerophosphoethanolamine + hexadecenoate  (cytosol)
   Genes: A4U99_RS05570

2. Lysophospholipase L2 (2-acylglycerophosphoethanolamine, n-C12:0), EC 3.1.1.5
   H2O + 2-Acyl-sn-glycero-3-phosphoethanolamine dodecanoyl ⇌ H+ + Glycerophosphoethanolamine + ddca  (cytosol)
   Genes: A4U99_RS05570

3. Lysophospholipase L1 (2-acylglycerophosphoethanolamine, n-C18:1) (periplasm), EC 3.1.1.5
   H2O + L-2-Lysophosphatidylethanolamine ⇌ H+ + Glycerophosphoethanolamine + octadecenoate  (cytosol)
   Genes: A4U99_RS05570

4. Lysophospholipase L2 (2-acylglycerophosphoethanolamine, n-C16:0), EC 3.1.1.5
   H2O + 2-Acyl-sn-glycero-3-phosphoethanolamine (n-C16:0) ⇌ H+ + Palmitate + Glycerophosphoethanolamine  (cytosol)
   Genes: A4U99_RS05570

5. Lysophospholipase L1 (2-acylglycerophosphotidate, n-C16:0) (periplasm), EC 3.1.1.5
   H2O + 1-hexadecanoyl-sn-glycerol 3-phosphate ⇌ 2 H+ + Glycerol-3-phosphate + Palmitate  (cytosol)
   Genes: A4U99_RS05570

6. Lysophospholipase L2 (2-acylglycerophosphotidate, n-C12:0), EC 3.1.1.5
   H2O + 2-dodecanoyl-sn-glycerol 3-phosphate ⇌ 2 H+ + Glycerol-3-phosphate + ddca  (cytosol)
   Genes: A4U99_RS05570

7. Lysophospholipase L1 (2-acylglycerophosphotidate, n-C12:0) (periplasm), EC 3.1.1.5
   H2O + 1-dodecanoyl-sn-glycerol 3-phosphate ⇌ H+ + Glycerol-3-phosphate + ddca  (cytosol)
   Genes: A4U99_RS05570

8. Lysophospholipase L2 (2-acylglycerophosphotidate, n-C18:1), EC 3.1.1.5
   H2O + 2-octadec-11-enoyl-sn-glycerol 3-phosphate ⇌ 2 H+ + Glycerol-3-phosphate + octadecenoate  (cytosol)
   Genes: A4U99_RS05570

9. Lysophospholipase L1 (2-acylglycerophosphotidate, n-C18:1) (periplasm), EC 3.1.1.5
   H2O + 1-octadec-11-enoyl-sn-glycerol 3-phosphate ⇌ 2 H+ + Glycerol-3-phosphate + octadecenoate  (cytosol)
   Genes: A4U99_RS05570

10. sn-Glycerol-3-phosphate:NADP+ 2-oxidoreductase, EC 1.1.1.94
   NADP + Glycerol-3-phosphate ⇌ NADPH + H+ + Glycerone-phosphate  (cytosol)
   Genes: A4U99_RS10035
   KEGG R00844

11. sn-Glycerol-3-phosphate:NAD+ 2-oxidoreductase, EC 1.1.1.8, 1.1.1.94
   NAD + Glycerol-3-phosphate ⇌ NADH + H+ + Glycerone-phosphate  (cytosol)
   Genes: A4U99_RS10035
   KEGG R00842

12. glycerol-3-phosphate acyltransferase (C18:0), EC 2.3.1.15
   H+ + Glycerol-3-phosphate + Octadecanoyl-ACP → ACP + 1-octadecanoyl-sn-glycerol 3-phosphate  (cytosol)
   Genes: A4U99_RS10040 and A4U99_RS12795

13. Lysophospholipase L1 (2-acylglycerophosphotidate, n-C18:0) (periplasm), EC 3.1.1.5
   H2O + 1-octadecanoyl-sn-glycerol 3-phosphate ⇌ H+ + Glycerol-3-phosphate + ocdca  (cytosol)
   Genes: A4U99_RS05570

14. Phosphatidylglycerol synthase (n-C16:0), EC 2.7.8.5
   Glycerol-3-phosphate + CDP-1,2-dihexadecanoylglycerol ⇌ CMP + Phosphatidylglycerophosphate dihexadecanoyl  (cytosol)
   Genes: A4U99_RS08270 and A4U99_RS11500

15. Phosphatidylglycerol synthase (n-C18:1), EC 2.7.8.5
   Glycerol-3-phosphate + CDP-1,2-dioctadec-11-enoylglycerol ⇌ CMP + Phosphatidylglycerophosphate dioctadec-11-enoyl  (cytosol)
   Genes: A4U99_RS08270 and A4U99_RS11500

16. Lysophospholipase L2 (2-acylglycerophosphotidate, n-C18:0), EC 3.1.1.5
   H2O + 2-octadecanoyl-sn-glycerol 3-phosphate ⇌ 2 H+ + Glycerol-3-phosphate + ocdca  (cytosol)
   Genes: A4U99_RS05570

17. Lysophospholipase L2 (2-acylglycerophosphotidate, n-C16:1), EC 3.1.1.5
   H2O + 2-hexadec-9-enoyl-sn-glycerol 3-phosphate ⇌ 2 H+ + Glycerol-3-phosphate + hexadecenoate  (cytosol)
   Genes: A4U99_RS05570

18. glycerol-3-phosphate acyltransferase (C12:0), EC 2.3.1.15
   Glycerol-3-phosphate + Dodecanoyl-ACP → ACP + 1-dodecanoyl-sn-glycerol 3-phosphate  (cytosol)
   Genes: A4U99_RS10040 and A4U99_RS12795

19. 1-tetradecanoyl-sn-glycerol 3-phosphate O-acyltransferase (n-C12:0), EC 2.3.1.51
   H+ + Dodecanoyl-ACP + 1-dodecanoyl-sn-glycerol 3-phosphate → ACP + 1,2-didodecanoyl-sn-glycerol 3-phosphate  (cytosol)
   Genes: A4U99_RS09085

20. CDP-diacylglycerol synthetase (n-C12:0), EC 2.7.7.41
   CTP + 1,2-didodecanoyl-sn-glycerol 3-phosphate ⇌ PPi + H+ + CDP-1,2-didodecanoylglycerol  (cytosol)
   Genes: A4U99_RS08835

21. Phosphatidylglycerol synthase (n-C12:0), EC 2.7.8.5
   Glycerol-3-phosphate + CDP-1,2-didodecanoylglycerol ⇌ CMP + Phosphatidylglycerophosphate didodecanoyl  (cytosol)
   Genes: A4U99_RS08270 and A4U99_RS11500

22. Phosphatidylglycerol synthase (n-C18:0), EC 2.7.8.5
   Glycerol-3-phosphate + CDP-1,2-dioctadecanoylglycerol ⇌ CMP + Phosphatidylglycerophosphate dioctadecanoyl  (cytosol)
   Genes: A4U99_RS08270 and A4U99_RS11500

23. phosphatidylglycerol phosphate phosphatase (n-C18:0), EC 3.1.3.27
   H2O + Phosphatidylglycerophosphate dioctadecanoyl → Phosphate + H+ + Phosphatidylglycerol dioctadecanoyl  (cytosol)

24. Lysophospholipase L2 (2-acylglycerophosphotidate, n-C16:0), EC 3.1.1.5
   H2O + 2-hexadecanoyl-sn-glycerol 3-phosphate ⇌ 2 H+ + Glycerol-3-phosphate + Palmitate  (cytosol)
   Genes: A4U99_RS05570

25. glycerol-3-phosphate acyltransferase (C14:0), EC 2.3.1.15
   Glycerol-3-phosphate + Myristoyl-ACP → ACP + 1-tetradecanoyl-sn-glycerol 3-phosphate  (cytosol)
   Genes: A4U99_RS10040 and A4U99_RS12795

26. 1-tetradecanoyl-sn-glycerol 3-phosphate O-acyltransferase (n-C14:0), EC 2.3.1.51
   H+ + Myristoyl-ACP + 1-tetradecanoyl-sn-glycerol 3-phosphate → ACP + 1,2-ditetradecanoyl-sn-glycerol 3-phosphate  (cytosol)
   Genes: A4U99_RS09085

27. CDP-diacylglycerol synthetase (n-C14:0), EC 2.7.7.41
   CTP + 1,2-ditetradecanoyl-sn-glycerol 3-phosphate ⇌ PPi + H+ + CDP-1,2-ditetradecanoylglycerol  (cytosol)
   Genes: A4U99_RS08835

28. Phosphatidylglycerol synthase (n-C14:0), EC 2.7.8.5
   Glycerol-3-phosphate + CDP-1,2-ditetradecanoylglycerol ⇌ CMP + Phosphatidylglycerophosphate ditetradecanoyl  (cytosol)
   Genes: A4U99_RS08270 and A4U99_RS11500

29. Lysophospholipase L1 (2-acylglycerophosphotidate, n-C14:0) (periplasm), EC 3.1.1.5
   H2O + 1-tetradecanoyl-sn-glycerol 3-phosphate ⇌ H+ + Glycerol-3-phosphate + Myristic acid  (cytosol)
   Genes: A4U99_RS05570

30. glycerol-3-phosphate acyltransferase (C18:1), EC 2.3.1.15
   2 H+ + Glycerol-3-phosphate + Octadecenoyl-ACP → ACP + 1-octadec-11-enoyl-sn-glycerol 3-phosphate  (cytosol)
   Genes: A4U99_RS10040 and A4U99_RS12795

31. 1-octadec-7-enoyl-sn-glycerol 3-phosphate O-acyltransferase (n-C18:1), EC 2.3.1.51
   H+ + Octadecenoyl-ACP + 1-octadec-11-enoyl-sn-glycerol 3-phosphate → ACP + 1,2-dioctadec-11-enoyl-sn-glycerol 3-phosphate  (cytosol)
   Genes: A4U99_RS09085

32. CDP-diacylglycerol synthetase (n-C18:1), EC 2.7.7.41
   CTP + 1,2-dioctadec-11-enoyl-sn-glycerol 3-phosphate ⇌ PPi + H+ + CDP-1,2-dioctadec-11-enoylglycerol  (cytosol)
   Genes: A4U99_RS08835

33. Phosphatidylglycerol synthase (n-C14:1), EC 2.7.8.5
   Glycerol-3-phosphate + CDP-1,2-ditetradec-7-enoylglycerol ⇌ CMP + Phosphatidylglycerophosphate ditetradec-7-enoyl  (cytosol)
   Genes: A4U99_RS08270 and A4U99_RS11500

34. Lysophospholipase L2 (2-acylglycerophosphotidate, n-C14:0), EC 3.1.1.5
   H2O + 2-tetradecanoyl-sn-glycerol 3-phosphate ⇌ 2 H+ + Glycerol-3-phosphate + Myristic acid  (cytosol)
   Genes: A4U99_RS05570

35. glycerol-3-phosphate acyltransferase (C14:1), EC 2.3.1.15
   2 H+ + Glycerol-3-phosphate + Tetradecenoyl-ACP → ACP + 1-tetradec-7-enoyl-sn-glycerol 3-phosphate  (cytosol)
   Genes: A4U99_RS10040 and A4U99_RS12795

36. Lysophospholipase L1 (2-acylglycerophosphotidate, n-C14:1) (periplasm), EC 3.1.1.5
   H2O + 1-tetradec-7-enoyl-sn-glycerol 3-phosphate → 2 H+ + Glycerol-3-phosphate + tetradecenoate  (cytosol)
   Genes: A4U99_RS05570

37. glycerol-3-phosphate acyltransferase (C16:1), EC 2.3.1.15
   2 H+ + Glycerol-3-phosphate + Hexadecenoyl-ACP → ACP + 1-hexadec-9-enoyl-sn-glycerol 3-phosphate  (cytosol)
   Genes: A4U99_RS10040 and A4U99_RS12795

38. 1-hexadec-7-enoyl-sn-glycerol 3-phosphate O-acyltransferase (n-C16:1), EC 2.3.1.51
   H+ + Hexadecenoyl-ACP + 1-hexadec-9-enoyl-sn-glycerol 3-phosphate → ACP + 1,2-dihexadec-9-enoyl-sn-glycerol 3-phosphate  (cytosol)
   Genes: A4U99_RS09085

39. CDP-diacylglycerol synthetase (n-C16:1), EC 2.7.7.41
   CTP + 1,2-dihexadec-9-enoyl-sn-glycerol 3-phosphate ⇌ PPi + H+ + CDP-1,2-dihexadec-9-enoylglycerol  (cytosol)
   Genes: A4U99_RS08835

40. Phosphatidylglycerol synthase (n-C16:1), EC 2.7.8.5
   Glycerol-3-phosphate + CDP-1,2-dihexadec-9-enoylglycerol ⇌ CMP + Phosphatidylglycerophosphate dihexadec-9-enoyl  (cytosol)
   Genes: A4U99_RS08270 and A4U99_RS11500

41. Lysophospholipase L1 (2-acylglycerophosphotidate, n-C16:1) (periplasm), EC 3.1.1.5
   H2O + 1-hexadec-9-enoyl-sn-glycerol 3-phosphate ⇌ 2 H+ + Glycerol-3-phosphate + hexadecenoate  (cytosol)
   Genes: A4U99_RS05570

42. glycerol-3-phosphate acyltransferase (C16:0), EC 2.3.1.15
   2 H+ + Glycerol-3-phosphate + Palmitoyl-ACP → ACP + 1-hexadecanoyl-sn-glycerol 3-phosphate  (cytosol)
   Genes: A4U99_RS10040 and A4U99_RS12795

43. 1-hexadecanoyl-sn-glycerol 3-phosphate O-acyltransferase (n-C16:0), EC 2.3.1.51
   H+ + Palmitoyl-ACP + 1-hexadecanoyl-sn-glycerol 3-phosphate → ACP + 1,2-dihexadecanoyl-sn-glycerol 3-phosphate  (cytosol)
   Genes: A4U99_RS09085

44. CDP-diacylglycerol synthetase (n-C16:0), EC 2.7.7.41
   CTP + 1,2-dihexadecanoyl-sn-glycerol 3-phosphate ⇌ PPi + H+ + CDP-1,2-dihexadecanoylglycerol  (cytosol)
   Genes: A4U99_RS08835

45. CDPglycerol phosphoglycerohydrolase, EC 3.6.1.16
   CMP + 2 H+ + Glycerol-3-phosphate → H2O + CDPglycerol  (cytosol)
   KEGG R00855

46. Lysophospholipase L1 (2-acylglycerophosphoglycerol, n-C16:1) (periplasm), EC 3.1.1.5
   H2O + 1-Acyl-sn-glycero-3-phosphoglycerol hexadec-9-enoyl ⇌ H+ + Glycerophosphoglycerol + hexadecenoate  (cytosol)
   Genes: A4U99_RS05570

47. Lysophospholipase L2 (2-acylglycerophosphoglycerol, n-C12:0), EC 3.1.1.5
   H2O + 2-Acyl-sn-glycero-3-phosphoglycerol dodecanoyl ⇌ H+ + ddca + Glycerophosphoglycerol  (cytosol)
   Genes: A4U99_RS05570

48. Lysophospholipase L1 (2-acylglycerophosphoethanolamine, n-C12:0) (periplasm), EC 3.1.1.5
   H2O + 1-Acyl-sn-glycero-3-phosphoethanolamine dodecanoyl ⇌ H+ + Glycerophosphoethanolamine + ddca  (cytosol)
   Genes: A4U99_RS05570

49. Lysophospholipase L2 (2-acylglycerophosphoethanolamine, n-C18:1), EC 3.1.1.5
   H2O + 2-Acyl-sn-glycero-3-phosphoethanolamine octadec-11-enoyl ⇌ H+ + Glycerophosphoethanolamine + octadecenoate  (cytosol)
   Genes: A4U99_RS05570

50. Lysophospholipase L2 (2-acylglycerophosphoethanolamine, n-C14:0), EC 3.1.1.5
   H2O + 2-Acyl-sn-glycero-3-phosphoethanolamine tetradecanoyl ⇌ H+ + Glycerophosphoethanolamine + Myristic acid  (cytosol)
   Genes: A4U99_RS05570

51. Lysophospholipase L2 (2-acylglycerophosphoethanolamine, n-C18:0), EC 3.1.1.5
   H2O + 2-Acyl-sn-glycero-3-phosphoethanolamine (n-C18:0) ⇌ H+ + Glycerophosphoethanolamine + ocdca  (cytosol)
   Genes: A4U99_RS05570

52. Lysophospholipase L1 (2-acylglycerophosphoethanolamine, n-C14:0) (periplasm), EC 3.1.1.5
   H2O + 1-Acyl-sn-glycero-3-phosphoethanolamine tetradecanoyl ⇌ H+ + Glycerophosphoethanolamine + Myristic acid  (cytosol)
   Genes: A4U99_RS05570

53. Lysophospholipase L1 (2-acylglycerophosphoethanolamine, n-C16:0) (periplasm), EC 3.1.1.5
   H2O + 1-Acyl-sn-glycero-3-phosphoethanolamine hexadecanoyl ⇌ H+ + Palmitate + Glycerophosphoethanolamine  (cytosol)
   Genes: A4U99_RS05570

54. Lysophospholipase L1 (2-acylglycerophosphoglycerol, n-C16:0) (periplasm), EC 3.1.1.5
   H2O + 1-Acyl-sn-glycero-3-phosphoglycerol hexadecanoyl ⇌ H+ + Palmitate + Glycerophosphoglycerol  (cytosol)
   Genes: A4U99_RS05570

55. Lysophospholipase L2 (2-acylglycerophosphoglycerol, n-C16:0), EC 3.1.1.5
   H2O + 2-Acyl-sn-glycero-3-phosphoglycerol hexadecanoyl ⇌ H+ + Palmitate + Glycerophosphoglycerol  (cytosol)
   Genes: A4U99_RS05570

56. Lysophospholipase L1 (2-acylglycerophosphoglycerol, n-C18:0) (periplasm), EC 3.1.1.5
   H2O + 1-Acyl-sn-glycero-3-phosphoglycerol octadecanoyl ⇌ H+ + ocdca + Glycerophosphoglycerol  (cytosol)
   Genes: A4U99_RS05570

57. Lysophospholipase L2 (2-acylglycerophosphoglycerol, n-C18:0), EC 3.1.1.5
   H2O + 2-Acyl-sn-glycero-3-phosphoglycerol octadecanoyl ⇌ H+ + ocdca + Glycerophosphoglycerol  (cytosol)
   Genes: A4U99_RS05570

58. Lysophospholipase L1 (2-acylglycerophosphoglycerol, n-C14:1) (periplasm), EC 3.1.1.5
   H2O + 1-Acyl-sn-glycero-3-phosphoglycerol tetradec-7-enoyl ⇌ H+ + Glycerophosphoglycerol + tetradecenoate  (cytosol)
   Genes: A4U99_RS05570

59. Lysophospholipase L2 (2-acylglycerophosphoglycerol, n-C14:0), EC 3.1.1.5
   H2O + 2-Acyl-sn-glycero-3-phosphoglycerol tetradecanoyl ⇌ H+ + Glycerophosphoglycerol + Myristic acid  (cytosol)
   Genes: A4U99_RS05570

60. Lysophospholipase L2 (2-acylglycerophosphoglycerol, n-C18:1), EC 3.1.1.5
   H2O + 2-Acyl-sn-glycero-3-phosphoglycerol octadec-11-enoyl ⇌ H+ + Glycerophosphoglycerol + octadecenoate  (cytosol)
   Genes: A4U99_RS05570

61. Lysophospholipase L1 (2-acylglycerophosphoglycerol, n-C12:0) (periplasm), EC 3.1.1.5
   H2O + 1-Acyl-sn-glycero-3-phosphoglycerol dodecanoyl ⇌ H+ + ddca + Glycerophosphoglycerol  (cytosol)
   Genes: A4U99_RS05570

62. Lysophospholipase L1 (2-acylglycerophosphoglycerol, n-C14:0) (periplasm), EC 3.1.1.5
   H2O + 1-Acyl-sn-glycero-3-phosphoglycerol tetradecanoyl ⇌ H+ + Glycerophosphoglycerol + Myristic acid  (cytosol)
   Genes: A4U99_RS05570

63. Lysophospholipase L1 (2-acylglycerophosphoglycerol, n-C18:1) (periplasm), EC 3.1.1.5
   H2O + 1-Acyl-sn-glycero-3-phosphoglycerol octadec-11-enoyl ⇌ H+ + Glycerophosphoglycerol + octadecenoate  (cytosol)
   Genes: A4U99_RS05570

64. Lysophospholipase L2 (2-acylglycerophosphoglycerol, n-C16:1), EC 3.1.1.5
   H2O + 2-Acyl-sn-glycero-3-phosphoglycerol hexadec-9-enoyl ⇌ H+ + Glycerophosphoglycerol + hexadecenoate  (cytosol)
   Genes: A4U99_RS05570

65. Lysophospholipase L2 (2-acylglycerophosphoethanolamine, n-C16:1), EC 3.1.1.5
   H2O + 2-Acyl-sn-glycero-3-phosphoethanolamine hexadec-9-enoyl ⇌ H+ + Glycerophosphoethanolamine + hexadecenoate  (cytosol)
   Genes: A4U99_RS05570

66. Lysophospholipase L1 (2-acylglycerophosphoethanolamine, n-C14:1) (periplasm), EC 3.1.1.5
   H2O + 1-Acyl-sn-glycero-3-phosphoethanolamine tetradec-7-enoyl ⇌ H+ + Glycerophosphoethanolamine + tetradecenoate  (cytosol)
   Genes: A4U99_RS05570

67. 1-tetradec-7-enoyl-sn-glycerol 3-phosphate O-acyltransferase (n-C14:1), EC 2.3.1.51
   H+ + Tetradecenoyl-ACP + 1-tetradec-7-enoyl-sn-glycerol 3-phosphate → ACP + 1,2-ditetradec-7-enoyl-sn-glycerol 3-phosphate  (cytosol)
   Genes: A4U99_RS09085

68. CDP-diacylglycerol synthetase (n-C14:1), EC 2.7.7.41
   CTP + 1,2-ditetradec-7-enoyl-sn-glycerol 3-phosphate ⇌ PPi + H+ + CDP-1,2-ditetradec-7-enoylglycerol  (cytosol)
   Genes: A4U99_RS08835

69. 1-octadecanoyl-sn-glycerol 3-phosphate O-acyltransferase (n-C18:0), EC 2.3.1.51
   2 H+ + Octadecanoyl-ACP + 1-octadecanoyl-sn-glycerol 3-phosphate → ACP + 1,2-dioctadecanoyl-sn-glycerol 3-phosphate  (cytosol)
   Genes: A4U99_RS09085

70. CDP-diacylglycerol synthetase (n-C18:0), EC 2.7.7.41
   CTP + 1,2-dioctadecanoyl-sn-glycerol 3-phosphate ⇌ PPi + H+ + CDP-1,2-dioctadecanoylglycerol  (cytosol)
   Genes: A4U99_RS08835

71. Phosphatidylserine syntase (n-C18:0), EC 2.7.8.8
   L-Serine + CDP-1,2-dioctadecanoylglycerol → CMP + 2 H+ + phosphatidylserine dioctadecanoyl  (cytosol)

72. Phosphatidylserine decarboxylase (n-C18:0), EC 4.1.1.65
   2 H+ + phosphatidylserine dioctadecanoyl → CO2 + phosphatidylethanolamine dioctadecanoyl  (cytosol)

73. Phosphatidate phosphatase (n-C18:0), EC 3.1.3.4
   H2O + 1,2-dioctadecanoyl-sn-glycerol 3-phosphate → Phosphate + H+ + 1,2-Diacyl-sn-glycerol dioctadecanoyl  (cytosol)

74. ethanolamine ammonia-lyase (acetaldehyde-forming), EC 4.3.1.7
   Aminoethanol → NH3 + Acetaldehyde  (cytosol)
   Genes: (A4U99_RS02245 and A4U99_RS15490 and A4U99_RS13315) or (A4U99_RS15495 and A4U99_RS13310 and A4U99_RS02250)
   KEGG R00749

75. Lysophospholipase L2 (2-acylglycerophosphoglycerol, n-C14:1), EC 3.1.1.5
   H2O + 2-Acyl-sn-glycero-3-phosphoglycerol tetradec-7-enoyl → H+ + Glycerophosphoglycerol + tetradecenoate  (cytosol)
   Genes: A4U99_RS05570

76. Lysophospholipase L2 (2-acylglycerophosphoethanolamine, n-C14:1), EC 3.1.1.5
   H2O + 2-Acyl-sn-glycero-3-phosphoethanolamine tetradec-7-enoyl → H+ + Glycerophosphoethanolamine + tetradecenoate  (cytosol)
   Genes: A4U99_RS05570

77. Lysophospholipase L1 (2-acylglycerophosphoethanolamine, n-C18:0) (periplasm), EC 3.1.1.5
   H2O + H+ + L-2-Lysophosphatidylethanolamine → Glycerophosphoethanolamine + ocdca  (cytosol)
   Genes: A4U99_RS05570

78. Lysophospholipase L2 (2-acylglycerophosphotidate, n-C14:1), EC 3.1.1.5
   H2O + 2-tetradec-7-enoyl-sn-glycerol 3-phosphate → 2 H+ + Glycerol-3-phosphate + tetradecenoate  (cytosol)
   Genes: A4U99_RS05570